Core_model_1_0_0_alpha (Subasree514/Flux_Simulations): argininebiosynthesisIII, ornithinebiosynthesis, argininebiosynthesisII(acetylcycle)
Organism: an organism or community that the file does not name
3 reactions.

1. ACETYLGLUTKIN-RXN:Acetylglutamate kinase, EC 2.7.2.8
   ACETYL-GLU + ATP -> N-ACETYL-GLUTAMYL-P + ADP  (plastid)

2. N-ACETYLGLUTPREDUCT-RXN:N-acetyl-γ-glutamyl-phosphate reductase, EC 1.2.1.38
   H+ + N-ACETYL-GLUTAMYL-P + NADPH -> NADP + Pi + N-acetyl-L-glutamate 5-semialdehyde  (plastid)

3. ACETYLORNTRANSAM-RXN:Acetylornithine aminotransferase, EC 2.6.1.11
   L-Glutamate + N-acetyl-L-glutamate 5-semialdehyde -> N-ALPHA-ACETYLORNITHINE + 2-KETOGLUTARATE  (plastid)